One subsystem of tarmod3 (hongzhonglu/AlphaGEM), a genome-scale metabolic model of Saccharomyces cerevisiae S288C: 21 reactions and 19 genes.

- (2R,3S)-3-isopropylmalate + S-adenosyl-L-methionine → 3-hydroxy-2-isopropyl-4-methoxy-4-oxobutanoate + S-adenosyl-L-homocysteine in the cytosol. 3-isopropylmalate 3-methyltransferase (EC 2.1.1.145), encoded by Q9UTA9 or O13871 or O74529 or Q9UTA8 or O94628. PMID 15147181.
- 3-methyl-2-oxobutanoate + H+ → CO2 + isobutyraldehyde in the cytosol. 3-methyl-2-oxobutanoate decarboxylase (EC 4.1.1.-, 4.1.1.1, 4.1.1.43, 4.1.1.74), encoded by Q09737 or Q9P7P6 or O42873 or Q9P7P6 or Q92345. PMID 12902239. MetaNetX MNXR94922.
- H+ + isobutyraldehyde + NADH → isobutanol + NAD in the cytosol. aldehyde dehydrogenase (isobutyl alcohol, NAD) (EC 1.1.1.-, 1.1.1.1, 1.1.1.284), encoded by Q9P6I8 or O74540 or P78870 or P00332 or Q9P6I8 or P78870. PMID 12702265. MetaNetX MNXR95718.
- acetyl-CoA + isobutanol → CoA + isobutyl acetate in the cytosol. alcohol acetyltransferase (isobutyl alcohol) (EC 2.3.1.84), encoded by Q09710. PMID 12957907. MetaNetX MNXR102166.
- H2O + isobutyl acetate → acetate + H+ + isobutanol in the cytosol. isobutyl acetate-hydrolyzing esterase (EC 3.1.-.-), encoded by O74648. PMID 10855721. MetaNetX MNXR95263.
- H+ + isobutyraldehyde + NADPH → isobutanol + NADP(+) in the cytosol. aldehyde dehydrogenase (isobutyl alcohol, NADP) (EC 1.1.1.2), encoded by Q9P6I8 or P78870. PMID 11742541, 12423374. MetaNetX MNXR95719.
- (S)-3-methyl-2-oxopentanoate + H+ → 2-methylbutanal + CO2 in the cytosol. 3-methyl-2-oxopentanoate decarboxylase (EC 4.1.1.-, 4.1.1.1, 4.1.1.43, 4.1.1.74), encoded by Q09737 or Q9P7P6 or O42873 or Q9P7P6 or Q92345. PMID 12902239. KEGG R03894; MetaNetX MNXR94925.
- 2-methylbutanal + H+ + NADH → 2-methylbutanol + NAD in the cytosol. aldehyde dehydrogenase (2-methylbutanol, NAD) (EC 1.1.1.-, 1.1.1.1, 1.1.1.284), encoded by Q9P6I8 or O74540 or P78870 or P00332 or Q9P6I8 or P78870. PMID 12702265. MetaNetX MNXR95716.
- 2-methylbutanol + acetyl-CoA → 2-methylbutyl acetate + CoA in the cytosol. alcohol acetyltransferase (2-methylbutanol) (EC 2.3.1.84), encoded by Q09710. PMID 12957907. MetaNetX MNXR102165.
- 2-methylbutanal + H+ + NADPH → 2-methylbutanol + NADP(+) in the cytosol. aldehyde dehydrogenase (2-methylbutanol, NADP) (EC 1.1.1.-, 1.1.1.2), encoded by Q10494 or O59826 or O42888 or Q9P6I8 or P78870. PMID 12210903, 12423374. MetaNetX MNXR95717.
- 4-methyl-2-oxopentanoate + H+ → 3-methylbutanal + CO2 in the cytosol. 4-methyl-2-oxopentanoate decarboxylase (EC 4.1.1.-), encoded by Q9P7P6 or Q92345. PMID 12902239. MetaNetX MNXR137950. MetaNetX ID curated (PR #220)
- 3-methylbutanal + H+ + NADH → isoamylol + NAD in the cytosol. aldehyde dehydrogenase (isoamyl alcohol, NAD) (EC 1.1.1.-, 1.1.1.1, 1.1.1.284), encoded by Q9P6I8 or O74540 or P78870 or P00332 or Q9P6I8 or P78870. PMID 12702265. KEGG R05685; MetaNetX MNXR138038. MetaNetX ID curated (PR #220)
- acetyl-CoA + isoamylol → CoA + isoamyl acetate in the cytosol. alcohol acetyltransferase (isoamyl alcohol) (EC 2.3.1.84), encoded by Q09710. PMID 12957907. MetaNetX MNXR102164.
- H2O + isoamyl acetate → acetate + H+ + isoamylol in the cytosol. isoamyl acetate-hydrolyzing esterase (EC 3.1.-.-), encoded by O74648. PMID 10855721. MetaNetX MNXR95262.
- 3-methylbutanal + H+ + NADPH → isoamylol + NADP(+) in the cytosol. aldehyde dehydrogenase (isoamyl alcohol, NADP) (EC 1.1.1.2), encoded by Q9P6I8 or P78870. PMID 11742541, 12423374. KEGG R05686; MetaNetX MNXR138039. MetaNetX ID curated (PR #220)
- 2-phenylethanol + acetyl-CoA → CoA + phenethyl acetate in the cytosol. alcohol acetyltransferase (phenylethanol alcohol) (EC 2.3.1.84), encoded by Q09710. PMID 12957907. MetaNetX MNXR102167.
- 2-methylbutanal + H+ + NADH → 2-methylbutanol + NAD in the mitochondrion. aldehyde dehydrogenase (2-methylbutanol, NAD) (EC 1.1.1.1), encoded by Q09669 or Q9P6I8 or P00332 or Q9P6I8 or P78870. PMID 12499363. MetaNetX MNXR95716.
- 3-methylbutanal + H+ + NADH → isoamylol + NAD in the mitochondrion. aldehyde dehydrogenase (isoamyl alcohol, NAD) (EC 1.1.1.1), encoded by Q09669 or Q9P6I8 or P00332 or Q9P6I8 or P78870. PMID 12499363. KEGG R05685; MetaNetX MNXR138038. MetaNetX ID curated (PR #220)
- H+ + isobutyraldehyde + NADH → isobutanol + NAD in the mitochondrion. aldehyde dehydrogenase (isobutyl alcohol, NAD) (EC 1.1.1.1), encoded by Q09669 or Q9P6I8 or P00332 or Q9P6I8 or P78870. PMID 12499363. MetaNetX MNXR95718.
- acetyl-CoA + ethanol → CoA + ethyl acetate in the cytosol. alcohol acetyltransferase (ethanol) (EC 2.3.1.84), encoded by Q09710. PMID 12957907. MetaNetX MNXR117501.
- ethyl acetate + H2O → acetate + ethanol + H+ in the cytosol. ethyl acetate-hydrolyzing esterase (EC 3.1.-.-), encoded by O74648. PMID 10855721. MetaNetX MNXR121010.

Genes: Q9UTA9, O13871, O74529, Q9UTA8, O94628, Q09737, Q9P7P6, O42873, Q92345, Q09710, Q9P6I8, O74540, P78870, P00332, Q09669, Q10494, O59826, O42888, O74648

Subsystem: Complex alcohol metabolism